bin_022 (David-Lee86/min-com-choc): 8-amino-7-oxononanoate biosynthesis IV
Organism: an organism or community that the file does not name
5 reactions and 11 genes.

1. RXN-22027
   glutaryl-CoA + a malonyl-[acp] + H+ → a 3-oxopimeloyl-[acp] + coenzyme A + CO2  (cytosol)

2. RXN-22026
   a 3-oxopimeloyl-[acp] + NADPH + H+ → a (3R)-3-hydroxypimeloyl-[acp] + NADP+  (cytosol)
   Genes: (bin_022_contig1_17207_17389_+) or (bin_022_contig46_210766_211182_-) or (bin_022_contig44_29811_30155_-) or (bin_022_contig44_42481_43269_-)

3. RXN-22025
   a (3R)-3-hydroxypimeloyl-[acp] → a 2-enoyl-pimeloyl-[acp] + H2O  (cytosol)
   Genes: (bin_022_contig86_35702_36211_+) or (bin_022_contig55_2723_3232_+)

4. RXN-22024
   a 2-enoyl-pimeloyl-[acp] + NADH + H+ → a pimeloyl-[acp] + NAD+  (cytosol)
   Genes: (bin_022_contig111_100868_103162_-) or (bin_022_contig46_269382_270233_-)

5. RXN-11484
   a pimeloyl-[acp] + L-alanine + H+ → (8S)-8-amino-7-oxononanoate + CO2 + a soluble [acyl-carrier protein]  (cytosol)
   Genes: (bin_022_contig46_195476_195982_+) or (bin_022_contig14_35982_37097_+) or (bin_022_contig46_194875_195567_+)

Genes: bin_022_contig1_17207_17389_+, bin_022_contig46_210766_211182_-, bin_022_contig44_29811_30155_-, bin_022_contig44_42481_43269_-, bin_022_contig111_100868_103162_-, bin_022_contig46_269382_270233_-, bin_022_contig86_35702_36211_+, bin_022_contig55_2723_3232_+, bin_022_contig46_195476_195982_+, bin_022_contig14_35982_37097_+, bin_022_contig46_194875_195567_+